Organism: Saccharomyces cerevisiae S288C
Source: YMDB

Proteins:
Probable 1-acyl-sn-glycerol-3-phosphate acyltransferase (SLC1, YDL052C, P33333); Glycerol-3-phosphate O-acyltransferase 1 (GPT1, YBL011W, P32784); Glycerol-3-phosphate O-acyltransferase 2 (GPT2, YKR067W, P36148); Lysophospholipid acyltransferase (ALE1, YOR175C, Q08548); CDP-diacylglycerol--glycerol-3-phosphate 3-phosphatidyltransferase (PGS1, YCL004W, P25578); Phosphatidate cytidylyltransferase (CDS1, YBR029C, P38221); Cardiolipin synthase (CRD1, YDL142C, Q07560); Lipase 5 (TGL5, YOR081C, Q12043); Lipase 4 (TGL4, YKR089C, P36165); Phosphatidylglycerophosphatase GEP4, mitochondrial (GEP4, YHR100C, P38812); Taz1p (N1NWI7); Cld1p (N1P9W4); Mitochondrial distribution and morphology protein 35 (MDM35, YKL053C-A, O60200); Mitochondrial distribution and morphology protein 10 (MDM10, YAL010C, P18409); Maintenance of mitochondrial morphology protein 1 (MMM1, YLL006W, P41800); Mitochondrial distribution and morphology protein 34 (MDM34, YGL219C, P53083); Phosphatidate cytidylyltransferase, mitochondrial (TAM41, YGR046W, P53230); Protein UPS1, mitochondrial (UPS1, YLR193C, Q05776); Lysophosphatidic acid:oleoyl-CoA acyltransferase 1 (LOA1, YPR139C, Q06508); Mitochondrial distribution and morphology protein 12 (MDM12, YOL009C, Q92328)

Metabolites:
Coenzyme A; Glycerol 3-phosphate; Pyrophosphate; LPA(16:0/0:0); Cytidine triphosphate; Palmityl-CoA; Dihydroxyacetone phosphate; Cytidine monophosphate; NADPH; NADP; hexadec-2-enoyl-CoA; palmitoyl-CoA; hydron; water; phosphate; PA(16:0/16:1(9Z)); CL(12:0/14:0/15:0/23:1(11Z)); 1-MLCL(0:0/16:0/16:0/16:0); 2-MLCL(16:0/16:0/16:0/0:0); CDP-DG(12:0/14:0); CDP-DG(15:0/23:1(11Z)); PA(12:0/14:0); PGP(16:0/16:0); PG(16:0/16:0); Glycerone phosphate

Reactions of these enzymes among the pathway's metabolites:
1. PA(12:0/14:0) + Hydrogen Ion + Cytidine triphosphate => Pyrophosphate + CDP-DG(12:0/14:0); enzyme: Phosphatidate cytidylyltransferase (CDS1), Phosphatidate cytidylyltransferase, mitochondrial (TAM41)
2. CDP-DG(12:0/14:0) + Glycerol 3-phosphate => PGP(16:0/16:0) + Hydrogen Ion + Cytidine monophosphate; enzyme: CDP-diacylglycerol--glycerol-3-phosphate 3-phosphatidyltransferase (PGS1)
3. PGP(16:0/16:0) + water => phosphate + PG(16:0/16:0); enzyme: Phosphatidylglycerophosphatase GEP4, mitochondrial (GEP4)
4. PG(16:0/16:0) + CDP-DG(15:0/23:1(11Z)) => Cytidine monophosphate + Hydrogen Ion + CL(12:0/14:0/15:0/23:1(11Z)); enzyme: Cardiolipin synthase (CRD1)
5. CL(12:0/14:0/15:0/23:1(11Z)) => 1-MLCL(0:0/16:0/16:0/16:0); enzyme: Cld1p (N1P9W4)
6. 2-MLCL(16:0/16:0/16:0/0:0) => CL(12:0/14:0/15:0/23:1(11Z)); enzyme: Taz1p (N1NWI7)

Pathway: Cardiolipin Biosynthesis CL(12:0/14:0/15:0/23:1(11Z)) (PW006167)